# Phenylalanine metabolism - Halomonas sp. BDJS001
KEGG pathway habd00360
Organism: Halomonas sp. BDJS001 (Prokaryotes > Bacteria > other Gammaproteobacteria > Halomonas)
Projected from a reference pathway through KEGG orthologs, so not all of it need apply to this organism.
Class: Metabolism > Amino acid metabolism

[Phenylacetate degradation, phenylaxetate => acetyl-CoA/succinyl-CoA (module M00878, partly present)]
Step 1: Phenylacetic acid => Phenylacetyl-CoA. ATP + Phenylacetic acid + CoA <=> AMP + Diphosphate + Phenylacetyl-CoA (R02539, EC 6.2.1.30). Catalysed by phenylacetate-CoA ligase: paaF (OM794_20635).
Step 2: Phenylacetyl-CoA => 2-(1,2-Epoxy-1,2-dihydrophenyl)acetyl-CoA. Phenylacetyl-CoA + Oxygen + NADPH + H+ <=> 2-(1,2-Epoxy-1,2-dihydrophenyl)acetyl-CoA + H2O + NADP+ (R09838, EC 1.14.13.149). Catalysed by ring-1,2-phenylacetyl-CoA epoxidase subunit PaaA: paaA (OM794_20640); ring-1,2-phenylacetyl-CoA epoxidase subunit PaaB: paaB (OM794_20645); ring-1,2-phenylacetyl-CoA epoxidase subunit PaaC: paaC (OM794_20650); ring-1,2-phenylacetyl-CoA epoxidase subunit PaaD: paaJ (OM794_20655); ring-1,2-phenylacetyl-CoA epoxidase subunit PaaE: paaK (OM794_20660).
Step 3: 2-(1,2-Epoxy-1,2-dihydrophenyl)acetyl-CoA <=> 2-Oxepin-2(3H)-ylideneacetyl-CoA (R09837, EC 5.3.3.18). Catalysed by 2-(1,2-epoxy-1,2-dihydrophenyl)acetyl-CoA isomerase: paaG (OM794_20625).
Step 4: 2-Oxepin-2(3H)-ylideneacetyl-CoA => 3-Oxo-5,6-dehydrosuberyl-CoA semialdehyde. 2-Oxepin-2(3H)-ylideneacetyl-CoA + H2O <=> 3-Oxo-5,6-dehydrosuberyl-CoA semialdehyde (R09836, EC 3.3.2.12). Catalysed by oxepin-CoA hydrolase / 3-oxo-5,6-dehydrosuberyl-CoA semialdehyde dehydrogenase: paaZ (OM794_20665).
Step 5: 3-Oxo-5,6-dehydrosuberyl-CoA semialdehyde => 3-Oxo-5,6-dehydrosuberyl-CoA. 3-Oxo-5,6-dehydrosuberyl-CoA semialdehyde + NADP+ + H2O <=> 3-Oxo-5,6-dehydrosuberyl-CoA + NADPH + H+ (R09820, EC 1.2.1.91). Catalysed by oxepin-CoA hydrolase / 3-oxo-5,6-dehydrosuberyl-CoA semialdehyde dehydrogenase: paaZ.
Step 6: 3-Oxo-5,6-dehydrosuberyl-CoA => 5-Carboxy-2-pentenoyl-CoA. 3-Oxo-5,6-dehydrosuberyl-CoA + CoA <=> 5-Carboxy-2-pentenoyl-CoA + Acetyl-CoA (R09839, EC 2.3.1.223). Catalysed by 2-(1,2-epoxy-1,2-dihydrophenyl)acetyl-CoA isomerase: paaG.
Step 7: 5-Carboxy-2-pentenoyl-CoA => (3S)-3-Hydroxyadipyl-CoA. Reaction R06942. No gene is listed for this step.
Step 8: (3S)-3-Hydroxyadipyl-CoA => 3-Oxoadipyl-CoA. (3S)-3-Hydroxyadipyl-CoA + NAD+ <=> 3-Oxoadipyl-CoA + NADH + H+ (R06941, EC 1.1.1.157). Catalysed by 3-hydroxybutyryl-CoA dehydrogenase: OM794_05740, OM794_11505, OM794_22090.
Step 9: 3-Oxoadipyl-CoA => Succinyl-CoA. Reaction R00829. No gene is listed for this step.

[Further reactions]
  trans-3-Hydroxycinnamate => trans-2,3-Dihydroxycinnamate. trans-3-Hydroxycinnamate + Oxygen + NADH + H+ <=> trans-2,3-Dihydroxycinnamate + H2O + NAD+ (R06787, EC 1.14.13.127). Catalysed by 3-(3-hydroxy-phenyl)propionate hydroxylase: OM794_20695.
  4-Hydroxy-2-oxopentanoate => Acetaldehyde. Acetaldehyde + Pyruvate <=> 4-Hydroxy-2-oxopentanoate (R00750, EC 4.1.3.39). Catalysed by 4-hydroxy 2-oxovalerate aldolase: dmpG (OM794_22370).
  Acetaldehyde <=> Acetyl-CoA. Acetaldehyde + CoA + NAD+ <=> Acetyl-CoA + NADH + H+ (R00228, EC 1.2.1.10). Catalysed by acetaldehyde dehydrogenase: OM794_22365.
  3-(3-Hydroxyphenyl)propanoic acid => 3-(2,3-Dihydroxyphenyl)propanoate. 3-(3-Hydroxyphenyl)propanoic acid + Oxygen + NADH + H+ <=> 3-(2,3-Dihydroxyphenyl)propanoate + H2O + NAD+ (R06786, EC 1.14.13.127). Catalysed by 3-(3-hydroxy-phenyl)propionate hydroxylase: OM794_20695.
  Phenylacetyl-CoA => Phenylacetic acid. Phenylacetyl-CoA + H2O <=> Phenylacetic acid + CoA (R09840, EC 3.1.2.-). Catalysed by acyl-CoA thioesterase: paaI (OM794_20630).
  Phenylpyruvate <=> L-Phenylalanine. L-Phenylalanine + 2-Oxoglutarate <=> Phenylpyruvate + L-Glutamate (R00694, EC 2.6.1.1, 2.6.1.9). Catalysed by aspartate aminotransferase: OM794_12135; histidinol-phosphate aminotransferase: OM794_03420, hisC (OM794_07545), hisC (OM794_17800).
  Phenylpyruvate => 2-Hydroxyphenylacetate. Phenylpyruvate + Oxygen <=> 2-Hydroxyphenylacetate + CO2 (R01372, EC 1.13.11.27). Catalysed by 4-hydroxyphenylpyruvate dioxygenase: hppD (OM794_20735).
  2-Phenylacetamide => Phenylacetic acid. 2-Phenylacetamide + H2O <=> Phenylacetic acid + Ammonia (R02540, EC 3.5.1.4). Catalysed by amidase: OM794_07760, OM794_18780, OM794_22175.
  L-Phenylalanine => 2-Phenylacetamide. L-Phenylalanine + Oxygen <=> 2-Phenylacetamide + CO2 (R00698, EC 1.11.1.21). Catalysed by catalase-peroxidase: katG (OM794_20290).
  Phenethylamine <=> Phenylacetaldehyde. Phenethylamine + Oxygen + H2O <=> Phenylacetaldehyde + Ammonia + Hydrogen peroxide (R02613, EC 1.4.3.4). Catalysed by monoamine oxidase: OM794_04450.
  Phenylethyl alcohol <=> Phenylacetaldehyde. Phenylethyl alcohol + NAD+ <=> Phenylacetaldehyde + NADH + H+ (R02611, EC 1.1.1.90). Catalysed by aryl-alcohol dehydrogenase: OM794_10185.
